bin_41 (msysbio/microbetag): molybdenum cofactor biosynthesis
Organism: an organism or community that the file does not name
7 reactions and 9 genes.
The model file names no subsystems; reactions are grouped by the subsystem or pathway that their identifiers have in BiGG, VMH, KEGG or MetaCyc, so a group may be only a fragment of its pathway.

reaction | equation | compartment | EC | gene rule | PMID
rxn21729_c0: adenylyltransferase and sulfurtransferase MOCS3 | Carboxyadenylated-MPT-synthases + PPi -> MPT-Synthases + ATP | cytosol | 2.7.7.80 | bin_41.peg.3236 or bin_41.peg.1103 | -
rxn24830_c0: thiocarboxylated molybdopterin synthase:cyclic pyranopterin monophosphate sulfurtransferase | Molybdopterin + 2 MPT-Synthases -> H2O + 8-amino-2,12,12-trihydroxy-4,4a,5a,6,9,10,11,11a,12,12a-decahydro-[1,3,2]dioxaphosphinino[4',5':5,6]pyrano[3,2-g]pteridine 2-oxide + 2 Thiocarboxylated-MPT-synthases | cytosol | 2.8.1.12 | bin_41.peg.2017 | -
rxn41896_c0 | 8-amino-2,12,12-trihydroxy-4,4a,5a,6,9,10,11,11a,12,12a-decahydro-[1,3,2]dioxaphosphinino[4',5':5,6]pyrano[3,2-g]pteridine 2-oxide + 2 Thiocarboxylated-MPT-synthases + H2O <-> Molybdopterin + 2 C-terminal Gly-Gly residue + 4 H+ | cytosol | 2.8.1.12 | bin_41.peg.2017 | -
rxn16574_c0: ATP:molybdopterin adenylyltransferase | ATP + Molybdopterin <-> PPi + 5'-O-{[({[(5aR,8R,9aR)-2-amino-4-oxo-6-sulfanyl-7-sulfido-3,5,5a,8,9a,10-hexahydro-4H-pyrano[3,2-g]pteridin-8-yl]methoxy}phosphinato)oxy]phosphinato}adenosine | cytosol | 2.7.7.75 | bin_41.peg.5668 | -
rxn16583_c0: adenylyl-molybdopterin:molybdate molybdate transferase (AMP-forming) | Molybdate + 5'-O-{[({[(5aR,8R,9aR)-2-amino-4-oxo-6-sulfanyl-7-sulfido-3,5,5a,8,9a,10-hexahydro-4H-pyrano[3,2-g]pteridin-8-yl]methoxy}phosphinato)oxy]phosphinato}adenosine + H+ -> Mo-molybdopterin + H2O + AMP | cytosol | 2.10.1.1 | bin_41.peg.6543 or bin_41.peg.4261 or bin_41.peg.5203 | -
rxn45996_c0 | H2O + (8S)-3',8-cyclo-7,8-dihydroguanosine 5'-triphosphate <-> PPi + 8-amino-2,12,12-trihydroxy-4,4a,5a,6,9,10,11,11a,12,12a-decahydro-[1,3,2]dioxaphosphinino[4',5':5,6]pyrano[3,2-g]pteridine 2-oxide | cytosol | 4.6.1.17 | bin_41.peg.802 | -
rxn45425_c0 | A(H2) + S-Adenosyl-L-methionine + GTP <-> 5'-Deoxyadenosine + an oxidized electron carrier + (8S)-3',8-cyclo-7,8-dihydroguanosine 5'-triphosphate + L-Methionine + H+ | cytosol | 4.1.99.22 | bin_41.peg.5537 | -

Genes: bin_41.peg.2017, bin_41.peg.3236, bin_41.peg.1103, bin_41.peg.5537, bin_41.peg.802, bin_41.peg.6543, bin_41.peg.4261, bin_41.peg.5203, bin_41.peg.5668